Synechocystis-fame.v1 (cnapy-org/metabolic-pathway-maps): Membrane Lipid Metabolism
Organism: an organism or community that the file does not name
3 reactions.
The model file names no subsystems; reactions are grouped by the subsystem or pathway that their identifiers have in BiGG, VMH, KEGG or MetaCyc, so a group may be only a fragment of its pathway.

- H+ + Malonyl-[acyl-carrier protein] + Acetyl-ACP -> CO2 + Acetoacetyl-ACP + acyl carrier protein in the cytosol. beta-ketoacyl-ACP synthase (EC 2.3.1.-, 2.3.1.179, 2.3.1.180), no gene assigned.
- acyl carrier protein + Malonyl-CoA <-> Malonyl-[acyl-carrier protein] + CoA in the cytosol. Malonyl-CoA-ACP transacylase (EC 2.3.1.-, 2.3.1.0, 2.3.1.39), no gene assigned.
- H+ + Malonyl-[acyl-carrier protein] + Acetyl-CoA -> CO2 + Acetoacetyl-ACP + CoA in the cytosol. beta-ketoacyl-ACP synthase (2) (EC 2.3.1.180), no gene assigned.